One subsystem of AGORA 1.03 Streptococcus sp. 2_1_36FAA, a genome-scale metabolic model of Streptococcus sp. 2_1_36FAA: 8 reactions and 5 genes.

1. Acetyl-L,L-diaminopimelate aminotransferase
   2-Oxoglutarate + N6-Acetyl-LL-2,6-diaminoheptanedioate ⇌ N Acetyl L 2 amino 6 oxopimelate + L-glutamate(1-)  (cytosol)
   Genes: 469609.3.peg.44

2. 6-Amino-2-oxohexanoate cyclation
   6-amino-2-oxohexanoic acid ⇌ 1-piperideine-2-carboxylate + H2O  (cytosol)

3. N-acetyl-L,L-diaminopimelate deacetylase irreversible
   H2O + N6-Acetyl-LL-2,6-diaminoheptanedioate → LL-2,6-Diaminoheptanedioate + acetate  (cytosol)
   Genes: 469609.3.peg.171

4. diaminopimelate epimerase, EC 5.1.1.7
   LL-2,6-Diaminoheptanedioate ⇌ meso-2,6-Diaminoheptanedioate  (cytosol)

5. diaminopimelate decarboxylase, EC 4.1.1.20
   meso-2,6-Diaminoheptanedioate + H+ → CO2 + L-lysinium(1+)  (cytosol)
   Genes: 469609.3.peg.1625

6. dihydrodipicolinate synthase
   L-Aspartate 4-semialdehyde + pyruvate → 2,3-Dihydrodipicolinate + 2 H2O + H+  (cytosol)
   Genes: 469609.3.peg.611

7. dihydrodipicolinate reductase (NADPH), EC 1.3.1.26
   2,3-Dihydrodipicolinate + H+ + NADPH → NADP+ + 2,3,4,5-Tetrahydrodipicolinate  (cytosol)
   Genes: 469609.3.peg.699

8. L-2-Amino-6-oxopimelate conversion to 2,3,4,5-Tetrahydrodipicolinate (spontaneous)
   L-2-Amino-6-oxopimelate → H2O + H+ + 2,3,4,5-Tetrahydrodipicolinate  (cytosol)

Subsystem: Lysine metabolism